One subsystem of 1095685.4 (emmamglass/PATHGENN), a genome-scale metabolic model of Neisseria meningitidis M7124: 6 reactions and 7 genes.
The model file names no subsystems; reactions are grouped by the subsystem or pathway that their identifiers have in BiGG, VMH, KEGG or MetaCyc, so a group may be only a fragment of its pathway.
The model names genes by KEGG entries, such as fnu:FN1424. These are probably homologs, not this organism's own genes.

1. Butanoyl-CoA:oxygen 2-oxidoreductase, EC 1.3.3.6, 1.3.8.1, 1.3.99.-
   Butyryl-CoA + FAD ⇌ Crotonyl-CoA + FADH2  (cytosol)
   Genes: fnu:FN1424 or sphz:E3D81_05400

2. Probable Enoyl-Coa Hydratase/Isomerase, EC 4.2.1.-, 4.2.1.17, 4.2.1.55
   Crotonyl-CoA + H2O ⇌ (S)-3-Hydroxybutyryl-CoA  (cytosol)
   Genes: dex:HWD60_13890

3. primary_alcohol:NAD+ oxidoreductase, EC 1.1.1.1, 1.1.1.71
   1-Alcohol + NAD ⇌ RCHO + NADH + H+  (cytosol)
   Genes: halr:EFA46_010005 or nme:NMB1304 or std:SPPN_10495 or nmc:NMC0486

4. Lauroyl-CoA:(acceptor) 2,3-oxidoreductase, EC 1.3.3.6, 1.3.99.-, 1.3.99.13
   FADH2 + (2E)-Dodecenoyl-CoA → Lauroyl-CoA + FAD  (cytosol)
   Genes: sphz:E3D81_05400

5. Octanoyl-CoA:oxygen 2-oxidoreductase, EC 1.3.3.6, 1.3.99.-, 1.3.99.13
   FADH2 + (2E)-Octenoyl-CoA → Octanoyl-CoA + FAD  (cytosol)
   Genes: sphz:E3D81_05400

6. Decanoyl-CoA:(acceptor) 2,3-oxidoreductase, EC 1.3.3.6, 1.3.99.-, 1.3.99.13
   FADH2 + (2E)-Decenoyl-CoA → Decanoyl-CoA + FAD  (cytosol)
   Genes: sphz:E3D81_05400

Subsystem: Fatty Acid Degradation